C_symbiosum (DriesClose/Validation-PaRMMoSaHN), a genome-scale metabolic model of an organism or community that the file does not name: subsystems with one or two reactions (part 4 of 4)

1. 2-aminomuconate aminohydrolase, EC 3.5.99.5
   H2O + H+ + o-Aminomuconate => NH3 + 4-Oxalocrotonate  (cytosol)
   Genes: NOEMGP_02930
Subsystem: 2-aminophenol degradation

1. L-Rhamnofuranose:NAD+ 1-oxidoreductase, EC 1.1.1.173
   NAD + L-Rhamnofuranose <=> H+ + NADH + L-Rhamno-1,4-lactone  (cytosol)
   Genes: NOEMGP_14435
2. L-fucose:NAD+ 1-oxidoreductase, EC 1.1.1.173
   NAD + L-Fucose <=> H+ + NADH + L-Fucono-1,5-lactone  (cytosol)
   Genes: NOEMGP_14435
Subsystem: L-rhamnose degradation II

1. L-Rhamnofuranose:NAD+ 1-oxidoreductase, EC 1.1.1.173
   NAD + L-Rhamnofuranose <=> H+ + NADH + L-Rhamno-1,4-lactone  (cytosol)
   Genes: NOEMGP_14435
2. L-fucose:NAD+ 1-oxidoreductase, EC 1.1.1.173
   NAD + L-Fucose <=> H+ + NADH + L-Fucono-1,5-lactone  (cytosol)
   Genes: NOEMGP_14435
Subsystem: L-rhamnose degradation III

1. (1R,6R)-6-hydroxy-2-succinylcyclohexa-2,4-diene-1-carboxylate hydrolyase (2-succinylbenzoate-forming), EC 4.2.1.113
   SHCHC => H2O + Succinylbenzoate  (cytosol)
   Genes: NOEMGP_17180
Subsystem: 2-carboxy-1,4-naphthoquinol biosynthesis

1. O3-Acetyl-L-serine acetate-lyase (adding 3,4-dihydroxypyridin-1-yl), EC 2.5.1.52
   O-Acetyl-L-serine + 3,4-Dihydroxypyridine <=> 2 H+ + Acetate + 3-(3,4-Dihydroxypyridin-1-yl)-L-alanine  (cytosol)
   Genes: NOEMGP_05160 or NOEMGP_13155
Subsystem: mimosine biosynthesis

1. (2-Aminoethyl)phosphonate:pyruvate aminotransferase, EC 2.6.1.37
   Pyruvate + Ciliatine <=> L-Alanine + Phosphonoacetaldehyde  (cytosol)
Subsystem: 2-aminoethylphosphonate degradation I

1. (2-Aminoethyl)phosphonate:pyruvate aminotransferase, EC 2.6.1.37
   Pyruvate + Ciliatine <=> L-Alanine + Phosphonoacetaldehyde  (cytosol)
Subsystem: 2-aminoethylphosphonate degradation II

1. N2-succinyl-L-ornithine:2-oxoglutarate 5-aminotransferase, EC 2.6.1.81
   2-Oxoglutarate + N2-Succinyl-L-ornithine <=> L-Glutamate + N-Succinyl-L-glutamate 5-semialdehyde  (cytosol)
   Genes: NOEMGP_01125 or NOEMGP_12190
Subsystem: L-arginine degradation II (AST pathway)

1. 2,4-Dichloro-2,5-dihydro-5-oxofuran-2-acetate lyase (decyclizing), EC 5.5.1.11
   3,5-Dichloro-2,5-dihydro-2-oxofuran-5-acetate <=> H+ + 2,4-Dichloro-cis,cis-muconate  (cytosol)
   Genes: NOEMGP_17180
2. rxn03694, EC 5.5.1.11
   2,4-Dichloro-cis,cis-muconate <=> Cl- + trans-2-Chlorodienelactone  (cytosol)
   Genes: NOEMGP_17180
Subsystem: 1,4-dichlorobenzene degradation

1. 2,4-Dichloro-2,5-dihydro-5-oxofuran-2-acetate lyase (decyclizing), EC 5.5.1.11
   3,5-Dichloro-2,5-dihydro-2-oxofuran-5-acetate <=> H+ + 2,4-Dichloro-cis,cis-muconate  (cytosol)
   Genes: NOEMGP_17180
2. rxn03694, EC 5.5.1.11
   2,4-Dichloro-cis,cis-muconate <=> Cl- + trans-2-Chlorodienelactone  (cytosol)
   Genes: NOEMGP_17180
Subsystem: 3,5-dichlorocatechol degradation

1. S-Adenosyl-L-methionine:zymosterol C-methyltransferase, EC 2.1.1.41
   S-Adenosyl-L-methionine + Zymosterol => H+ + S-Adenosyl-homocysteine + Fecosterol  (cytosol)
   Genes: NOEMGP_10970
2. rxn07312, EC 2.1.1.41
   S-Adenosyl-L-methionine + Cycloartenol => H+ + S-Adenosyl-homocysteine + 24-Methylenecycloartanol  (cytosol)
   Genes: NOEMGP_10970
Subsystem: phytosterol biosynthesis (plants)

1. S-Adenosyl-L-methionine:zymosterol C-methyltransferase, EC 2.1.1.41
   S-Adenosyl-L-methionine + Zymosterol => H+ + S-Adenosyl-homocysteine + Fecosterol  (cytosol)
   Genes: NOEMGP_10970
2. rxn07312, EC 2.1.1.41
   S-Adenosyl-L-methionine + Cycloartenol => H+ + S-Adenosyl-homocysteine + 24-Methylenecycloartanol  (cytosol)
   Genes: NOEMGP_10970
Subsystem: ergosterol biosynthesis I

1. S-Adenosyl-L-methionine:zymosterol C-methyltransferase, EC 2.1.1.41
   S-Adenosyl-L-methionine + Zymosterol => H+ + S-Adenosyl-homocysteine + Fecosterol  (cytosol)
   Genes: NOEMGP_10970
2. rxn07312, EC 2.1.1.41
   S-Adenosyl-L-methionine + Cycloartenol => H+ + S-Adenosyl-homocysteine + 24-Methylenecycloartanol  (cytosol)
   Genes: NOEMGP_10970
Subsystem: 24-epi-campesterol, fucosterol, and clionasterol biosynthesis (diatoms)

1. UDP-2-acetamido-4-amino-2,4,6-trideoxyglucose:2-oxoglutarate aminotransferase, EC 2.6.1.34, 2.6.1.91
   2-Oxoglutarate + UDP-2-acetamido-4-amino-2,4,6-trideoxyglucose <=> L-Glutamate + UDP-2-acetamido-4-dehydro-2,6-dideoxyglucose  (cytosol)
   Genes: NOEMGP_04865 or NOEMGP_17075
Subsystem: UDP-N,N'-diacetylbacillosamine biosynthesis

1. UDP-2-acetamido-4-amino-2,4,6-trideoxyglucose:2-oxoglutarate aminotransferase, EC 2.6.1.34, 2.6.1.91
   2-Oxoglutarate + UDP-2-acetamido-4-amino-2,4,6-trideoxyglucose <=> L-Glutamate + UDP-2-acetamido-4-dehydro-2,6-dideoxyglucose  (cytosol)
   Genes: NOEMGP_04865 or NOEMGP_17075
Subsystem: CMP-diacetamido-8-epilegionaminic acid biosynthesis

1. rxn03762, EC 2.5.1.66
   L-Arginine + Glyceraldehyde3-phosphate => Phosphate + H+ + L-N2-(2-Carboxyethyl)arginine  (cytosol)
   Genes: NOEMGP_08395 or NOEMGP_13020 or NOEMGP_20030
Subsystem: clavulanate biosynthesis

1. 4-amino-4-deoxychorismate pyruvate-lyase, EC 4.1.3.38
   ADC => H+ + Pyruvate + ABEE  (cytosol)
   Genes: NOEMGP_16630
Subsystem: 4-aminobenzoate biosynthesis II

1. Benzylsuccinate fumarate-lyase, EC 4.1.99.11
   Fumarate + Toluol => Benzylsuccinate  (cytosol)
   Genes: NOEMGP_17325 or NOEMGP_18460
2. (R)-benzylsuccinyl-CoA:electron transfer flavoprotein oxidoreductase, EC 1.3.8.3
   H+ + Benzylsuccinyl-CoA + Electron-transferring flavoprotein => E-Phenylitaconyl-CoA + Reduced electron-transferring flavoprotein  (cytosol)
   Genes: NOEMGP_09935 or NOEMGP_10630 or NOEMGP_13935
Subsystem: toluene degradation to benzoyl-CoA (anaerobic)

1. D-glycero-beta-D-manno-heptose-7-phosphate aldose-ketose-isomerase, EC 5.3.1.28
   Sedoheptulose7-phosphate <=> D-Glycero-D-manno-heptose7-phosphate  (cytosol)
Subsystem: ADP-L-glycero-beta-D-manno-heptose biosynthesis

1. D-glycero-beta-D-manno-heptose-7-phosphate aldose-ketose-isomerase, EC 5.3.1.28
   Sedoheptulose7-phosphate <=> D-Glycero-D-manno-heptose7-phosphate  (cytosol)
2. D-glycero-alpha-D-manno-heptose 1,7-bisphosphate 7-phosphohydrolase, EC 3.1.3.83
   H2O + (5R)-5-[(1R)-1-hydroxy-2-(phosphonatooxy)ethyl]-1-O-phosphonato-alpha-D-lyxopyranose => Phosphate + 1-O-phosphonato-D-glycero-alpha-D-manno-heptopyranose  (cytosol)
   Genes: NOEMGP_16860
Subsystem: GDP-D-glycero-alpha-D-manno-heptose biosynthesis

1. taurine:pyruvate aminotransferase, EC 2.6.1.77
   Pyruvate + Taurine <=> L-Alanine + Sulfoacetaldehyde  (cytosol)
   Genes: NOEMGP_01125 or NOEMGP_12190
Subsystem: taurine degradation I

1. (R)-2-Hydroxyacid:NAD+ oxidoreductase, EC 1.1.1.310
   NAD + (S)-3-Sulfolactate <=> H+ + NADH + 3-Sulfopyruvate  (cytosol)
   Genes: NOEMGP_08950 or NOEMGP_10735
Subsystem: sulfolactate degradation I

1. mycothiol:NAD+ oxidoreductase, EC 1.8.1.15
   NAD + 2 Mycothiol <=> H+ + NADH + Mycothione  (cytosol)
   Genes: NOEMGP_05915
2. mycothiol:NADP+ oxidoreductase, EC 1.8.1.15
   NADP + 2 Mycothiol <=> H+ + NADPH + Mycothione  (cytosol)
   Genes: NOEMGP_05915
Subsystem: mycothiol oxidation

1. sulfopyruvate carboxy-lyase, EC 4.1.1.79
   H+ + 3-Sulfopyruvate => CO2 + Sulfoacetaldehyde  (cytosol)
   Genes: NOEMGP_08395 or NOEMGP_20030
Subsystem: coenzyme M biosynthesis I

1. L-ribulose-5-phosphate 4-epimerase, EC 5.1.3.4
   L-ribulose-5-phosphate <=> D-Xylulose5-phosphate  (cytosol)
   Genes: NOEMGP_07845 or NOEMGP_09515
Subsystem: L-ascorbate degradation I (bacterial, anaerobic)

1. L-ribulose-5-phosphate 4-epimerase, EC 5.1.3.4
   L-ribulose-5-phosphate <=> D-Xylulose5-phosphate  (cytosol)
   Genes: NOEMGP_07845 or NOEMGP_09515
Subsystem: L-ascorbate degradation II (bacterial, aerobic)

1. adenosylcobyric acid:(R)-1-aminopropan-2-yl phosphate ligase, EC 6.3.1.10
   ATP + Adenosylcobyric acid + (R)-1-Aminopropan-2-yl phosphate => Phosphate + H+ + ADP + Adenosyl cobinamide phosphate  (cytosol)
   Genes: NOEMGP_03120
2. adenosylcobyric acid:(R)-1-aminopropan-2-ol ligase (ADP-forming), EC 6.3.1.10
   ATP + Adenosylcobyric acid + 1-Aminopropan-2-ol => Phosphate + H+ + ADP + Adenosyl cobinamide  (cytosol)
   Genes: NOEMGP_03120
Subsystem: adenosylcobinamideGDP salvage from cobinamide II

1. L-threonine-O-3-phosphate carboxy-lyase, EC 4.1.1.81
   H+ + L-Threonine phosphate => CO2 + (R)-1-Aminopropan-2-yl phosphate  (cytosol)
   Genes: NOEMGP_03115
Subsystem: aminopropanol phosphate biosynthesis I

1. coproporphyrinogen-III:S-adenosyl-L-methionine oxidoreductase(decarboxylating), EC 1.3.98.3
   2 S-Adenosyl-L-methionine + CoproporphyrinogenIII => 2 CO2 + 2 L-Methionine + ProtoporphyrinogenIX + 2 5'-Deoxyadenosine  (cytosol)
   Genes: NOEMGP_21735
Subsystem: heme b biosynthesis II (oxygen-independent)

1. coproporphyrinogen-III:S-adenosyl-L-methionine oxidoreductase(decarboxylating), EC 1.3.98.3
   2 S-Adenosyl-L-methionine + CoproporphyrinogenIII => 2 CO2 + 2 L-Methionine + ProtoporphyrinogenIX + 2 5'-Deoxyadenosine  (cytosol)
   Genes: NOEMGP_21735
Subsystem: 3,8-divinyl-chlorophyllide a biosynthesis II (anaerobic)

1. L-2,4-diaminobutyrate:2-oxoglutarate 4-aminotransferase, EC 2.6.1.76
   L-Glutamate + L-Aspartate4-semialdehyde <=> 2-Oxoglutarate + L-2,4-Diaminobutyrate  (cytosol)
   Genes: NOEMGP_01125
Subsystem: pyoverdine I biosynthesis

1. L-2,4-diaminobutyrate:2-oxoglutarate 4-aminotransferase, EC 2.6.1.76
   L-Glutamate + L-Aspartate4-semialdehyde <=> 2-Oxoglutarate + L-2,4-Diaminobutyrate  (cytosol)
   Genes: NOEMGP_01125
Subsystem: rhizobactin 1021 biosynthesis

1. L-2,4-diaminobutyrate:2-oxoglutarate 4-aminotransferase, EC 2.6.1.76
   L-Glutamate + L-Aspartate4-semialdehyde <=> 2-Oxoglutarate + L-2,4-Diaminobutyrate  (cytosol)
   Genes: NOEMGP_01125
Subsystem: ectoine degradation

1. L-2,4-diaminobutyrate:2-oxoglutarate 4-aminotransferase, EC 2.6.1.76
   L-Glutamate + L-Aspartate4-semialdehyde <=> 2-Oxoglutarate + L-2,4-Diaminobutyrate  (cytosol)
   Genes: NOEMGP_01125
Subsystem: baumannoferrin biosynthesis

1. S-(hydroxymethyl)glutathione dehydrogenase, EC 1.1.1.284
   NAD + S-(Hydroxymethyl)glutathione => H+ + NADH + S-Formylglutathione  (cytosol)
   Genes: NOEMGP_12930
2. S-(hydroxymethyl)glutathione:NADP+ oxidoreductase, EC 1.1.1.284
   NADP + S-(Hydroxymethyl)glutathione => H+ + NADPH + S-Formylglutathione  (cytosol)
   Genes: NOEMGP_12930
Subsystem: formaldehyde oxidation II (glutathione-dependent)

1. S-(hydroxymethyl)glutathione dehydrogenase, EC 1.1.1.284
   NAD + S-(Hydroxymethyl)glutathione => H+ + NADH + S-Formylglutathione  (cytosol)
   Genes: NOEMGP_12930
2. S-(hydroxymethyl)glutathione:NADP+ oxidoreductase, EC 1.1.1.284
   NADP + S-(Hydroxymethyl)glutathione => H+ + NADPH + S-Formylglutathione  (cytosol)
   Genes: NOEMGP_12930
Subsystem: protein S-nitrosylation and denitrosylation

1. S-adenosyl-L-methionine:gamma-tocopherol 5-O-methyltransferase, EC 2.1.1.95
   S-Adenosyl-L-methionine + gamma-Tocopherol => H+ + S-Adenosyl-homocysteine + Vitamin E  (cytosol)
   Genes: NOEMGP_10970
2. S-adenosyl-L-methionine:delta-tocopherol 5-O-methyltransferase, EC 2.1.1.95
   S-Adenosyl-L-methionine + delta-Tocopherol => H+ + S-Adenosyl-homocysteine + beta-Tocopherol  (cytosol)
   Genes: NOEMGP_10970
Subsystem: vitamin E biosynthesis (tocopherols)

1. S-adenosyl-L-methionine:gamma-tocopherol 5-O-methyltransferase, EC 2.1.1.95
   S-Adenosyl-L-methionine + gamma-Tocopherol => H+ + S-Adenosyl-homocysteine + Vitamin E  (cytosol)
   Genes: NOEMGP_10970
2. S-adenosyl-L-methionine:delta-tocopherol 5-O-methyltransferase, EC 2.1.1.95
   S-Adenosyl-L-methionine + delta-Tocopherol => H+ + S-Adenosyl-homocysteine + beta-Tocopherol  (cytosol)
   Genes: NOEMGP_10970
Subsystem: vitamin E biosynthesis (tocotrienols)

1. Acetyl-CoA carbon-dioxide ligase, EC 2.1.3.15
   Acetyl-CoA + carboxybiotin => Malonyl-CoA + BIOT  (cytosol)
   Genes: NOEMGP_14460
2. Acetyl-CoA:carbon-dioxide ligase (ADP-forming), EC 2.1.3.15
   Acetyl-CoA + Carboxybiotin-carboxyl-carrier protein => Malonyl-CoA + Holo-[carboxylase]  (cytosol)
   Genes: NOEMGP_14460
Subsystem: candicidin biosynthesis

1. Malonyl-CoA:[acyl-carrier-protein] S-malonyltransferase, EC 2.3.1.85, 2.3.1.86
   Malonyl-CoA + ACP => CoA + Malonyl-acyl-carrierprotein-  (cytosol)
   Genes: NOEMGP_04060 or NOEMGP_09950 or NOEMGP_10575 or NOEMGP_11080 or NOEMGP_14430 or NOEMGP_14435
Subsystem: mycobactin biosynthesis

1. Malonyl-CoA:[acyl-carrier-protein] S-malonyltransferase, EC 2.3.1.85, 2.3.1.86
   Malonyl-CoA + ACP => CoA + Malonyl-acyl-carrierprotein-  (cytosol)
   Genes: NOEMGP_04060 or NOEMGP_09950 or NOEMGP_10575 or NOEMGP_11080 or NOEMGP_14430 or NOEMGP_14435
Subsystem: fatty acid biosynthesis (plant mitochondria)

1. Malonyl-CoA:[acyl-carrier-protein] S-malonyltransferase, EC 2.3.1.85, 2.3.1.86
   Malonyl-CoA + ACP => CoA + Malonyl-acyl-carrierprotein-  (cytosol)
   Genes: NOEMGP_04060 or NOEMGP_09950 or NOEMGP_10575 or NOEMGP_11080 or NOEMGP_14430 or NOEMGP_14435
Subsystem: mupirocin biosynthesis

1. Malonyl-CoA:[acyl-carrier-protein] S-malonyltransferase, EC 2.3.1.85, 2.3.1.86
   Malonyl-CoA + ACP => CoA + Malonyl-acyl-carrierprotein-  (cytosol)
   Genes: NOEMGP_04060 or NOEMGP_09950 or NOEMGP_10575 or NOEMGP_11080 or NOEMGP_14430 or NOEMGP_14435
Subsystem: bryostatin biosynthesis

1. Malonyl-CoA:[acyl-carrier-protein] S-malonyltransferase, EC 2.3.1.85, 2.3.1.86
   Malonyl-CoA + ACP => CoA + Malonyl-acyl-carrierprotein-  (cytosol)
   Genes: NOEMGP_04060 or NOEMGP_09950 or NOEMGP_10575 or NOEMGP_11080 or NOEMGP_14430 or NOEMGP_14435
Subsystem: pederin biosynthesis

1. Malonyl-CoA:[acyl-carrier-protein] S-malonyltransferase, EC 2.3.1.85, 2.3.1.86
   Malonyl-CoA + ACP => CoA + Malonyl-acyl-carrierprotein-  (cytosol)
   Genes: NOEMGP_04060 or NOEMGP_09950 or NOEMGP_10575 or NOEMGP_11080 or NOEMGP_14430 or NOEMGP_14435
Subsystem: PWY-8438

1. Hydrogen:NAD+ oxidoreductase, EC 1.12.1.2
   NAD + H2 <=> H+ + NADH  (cytosol)
   Genes: NOEMGP_00145
Subsystem: hydrogen oxidation II (aerobic, NAD)

1. Hydrogen:NAD+ oxidoreductase, EC 1.12.1.2
   NAD + H2 <=> H+ + NADH  (cytosol)
   Genes: NOEMGP_00145
Subsystem: hydrogen production II

1. pyruvate ferredoxin oxidoreductase, EC 1.2.7.1, 1.2.7.2
   H+ + CO2 + Acetyl-CoA + 2 Reducedferredoxin <=> Pyruvate + CoA + 2 Oxidizedferredoxin  (cytosol)
Subsystem: PYR-ACCOA-FROX

1. 2-oxobutanoate:ferredoxin 2-oxidoreductase (CoA-propionylating), EC 1.2.7.1, 1.2.7.2
   CoA + 2-Oxobutyrate + 2 Oxidizedferredoxin => H+ + CO2 + Propionyl-CoA + 2 Reducedferredoxin  (cytosol)
Subsystem: 2-oxobutanoate degradation II

1. Rubredoxin:NAD+ oxidoreductase, EC 1.18.1.3
   H+ + NAD + 2 Reduced rubredoxin <=> NADH + 2 Oxidized rubredoxin  (cytosol)
   Genes: NOEMGP_19180
2. Ferredoxin:NAD oxidoreductase, EC 1.18.1.3
   H+ + NAD + 2 Reducedferredoxin => NADH + 2 Oxidizedferredoxin  (cytosol)
   Genes: NOEMGP_19180
Subsystem: FD-NADH-OXIDO

1. NADH:ubiquinone oxidoreductase, EC 1.6.5.9
   H+ + NADH + Q => NAD + QH2  (cytosol)
   Genes: NOEMGP_00145 and NOEMGP_05170
Subsystem: NADH to cytochrome bd oxidase electron transfer I

1. NADH:ubiquinone oxidoreductase, EC 1.6.5.9
   H+ + NADH + Q => NAD + QH2  (cytosol)
   Genes: NOEMGP_00145 and NOEMGP_05170
Subsystem: NADH to cytochrome bo oxidase electron transfer I

1. NADH:ubiquinone oxidoreductase, EC 1.6.5.9
   H+ + NADH + Q => NAD + QH2  (cytosol)
   Genes: NOEMGP_00145 and NOEMGP_05170
2. DPNH-coenzyme Q reductase, EC 1.6.5.9
   H+ + NADH + Ubiquinone-8 => NAD + Ubiquinol-8  (cytosol)
   Genes: NOEMGP_00145 and NOEMGP_05170
Subsystem: NADH to cytochrome bo oxidase electron transfer II

1. NADH:ubiquinone oxidoreductase, EC 1.6.5.9
   H+ + NADH + Q => NAD + QH2  (cytosol)
   Genes: NOEMGP_00145 and NOEMGP_05170
2. DPNH-coenzyme Q reductase, EC 1.6.5.9
   H+ + NADH + Ubiquinone-8 => NAD + Ubiquinol-8  (cytosol)
   Genes: NOEMGP_00145 and NOEMGP_05170
Subsystem: NADH to cytochrome bd oxidase electron transfer II

1. NADH:ubiquinone oxidoreductase, EC 1.6.5.9
   H+ + NADH + Q => NAD + QH2  (cytosol)
   Genes: NOEMGP_00145 and NOEMGP_05170
2. DPNH-coenzyme Q reductase, EC 1.6.5.9
   H+ + NADH + Ubiquinone-8 => NAD + Ubiquinol-8  (cytosol)
   Genes: NOEMGP_00145 and NOEMGP_05170
Subsystem: nitrate reduction VIIIb (dissimilatory)

1. NADH:ubiquinone oxidoreductase, EC 1.6.5.9
   H+ + NADH + Q => NAD + QH2  (cytosol)
   Genes: NOEMGP_00145 and NOEMGP_05170
Subsystem: aerobic respiration I (cytochrome c)

1. NADH:ubiquinone oxidoreductase, EC 1.6.5.9
   H+ + NADH + Q => NAD + QH2  (cytosol)
   Genes: NOEMGP_00145 and NOEMGP_05170
Subsystem: aerobic respiration III (alternative oxidase pathway)

1. NADH:ubiquinone oxidoreductase, EC 1.6.5.9
   H+ + NADH + Q => NAD + QH2  (cytosol)
   Genes: NOEMGP_00145 and NOEMGP_05170
Subsystem: Fe(II) oxidation

1. NADH:ubiquinone oxidoreductase, EC 1.6.5.9
   H+ + NADH + Q => NAD + QH2  (cytosol)
   Genes: NOEMGP_00145 and NOEMGP_05170
2. DPNH-coenzyme Q reductase, EC 1.6.5.9
   H+ + NADH + Ubiquinone-8 => NAD + Ubiquinol-8  (cytosol)
   Genes: NOEMGP_00145 and NOEMGP_05170
Subsystem: aerobic respiration II (cytochrome c) (yeast)

1. NADH:ubiquinone oxidoreductase, EC 1.6.5.9
   H+ + NADH + Q => NAD + QH2  (cytosol)
   Genes: NOEMGP_00145 and NOEMGP_05170
2. DPNH-coenzyme Q reductase, EC 1.6.5.9
   H+ + NADH + Ubiquinone-8 => NAD + Ubiquinol-8  (cytosol)
   Genes: NOEMGP_00145 and NOEMGP_05170
Subsystem: menaquinol-4 biosynthesis II

1. Cyclomaltodextrin dextrin-hydrolase (decyclizing), EC 3.2.1.54, 3.2.1.12, 3.2.1.13
   H2O + Cyclomaltodextrin <=> Maltodextrin  (cytosol)
   Genes: NOEMGP_12705
Subsystem: starch degradation IV

1. tRNA-guanine:queuine tRNA-ribosyltransferase, EC 2.4.2.29
   Base Q + tRNA guanine <=> H+ + Guanine + tRNA queuine  (cytosol)
   Genes: NOEMGP_08450
Subsystem: queuosine biosynthesis

1. tRNA-guanine:queuine tRNA-ribosyltransferase, EC 2.4.2.29
   Base Q + tRNA guanine <=> H+ + Guanine + tRNA queuine  (cytosol)
   Genes: NOEMGP_08450
Subsystem: queuosine biosynthesis III (queuosine salvage)

1. GDP-L-fucose:beta-D-galactosyl-R 2-fucosyltransferase, EC 2.4.1.69, 2.4.1.89
   GDP-L-fucose + beta-D-Galactosyl-R <=> GDP + alpha-L-Fucosyl-1,2-beta-D-galactosyl-R  (cytosol)
   Genes: NOEMGP_17090 or NOEMGP_17790
Subsystem: ABH and Lewis epitopes biosynthesis from type 1 precursor disaccharide

1. GDP-L-fucose:beta-D-galactosyl-R 2-fucosyltransferase, EC 2.4.1.69, 2.4.1.89
   GDP-L-fucose + beta-D-Galactosyl-R <=> GDP + alpha-L-Fucosyl-1,2-beta-D-galactosyl-R  (cytosol)
   Genes: NOEMGP_17090 or NOEMGP_17790
Subsystem: biosynthesis of Lewis epitopes (H. pylori)

1. GDP-L-fucose:beta-D-galactosyl-R 2-fucosyltransferase, EC 2.4.1.69, 2.4.1.89
   GDP-L-fucose + beta-D-Galactosyl-R <=> GDP + alpha-L-Fucosyl-1,2-beta-D-galactosyl-R  (cytosol)
   Genes: NOEMGP_17090 or NOEMGP_17790
Subsystem: lacto-series glycosphingolipids biosynthesis

1. Aminoacyl-tRNA aminoacylhydrolase, EC 3.1.1.29
   H2O + N-Substituted aminoacyl-tRNA <=> H+ + tRNA + N-Substituted amino acid  (cytosol)
   Genes: NOEMGP_08275
Subsystem: L-cysteine biosynthesis II (tRNA-dependent)

1. rxn06700, EC 2.4.1.241
   UDP-galactose + MGDG <=> UDP + DGDG  (cytosol)
   Genes: NOEMGP_07175
Subsystem: galactolipid biosynthesis I

1. rxn06700, EC 2.4.1.241
   UDP-galactose + MGDG <=> UDP + DGDG  (cytosol)
   Genes: NOEMGP_07175
Subsystem: galactolipid biosynthesis II

1. rxn06700, EC 2.4.1.241
   UDP-galactose + MGDG <=> UDP + DGDG  (cytosol)
   Genes: NOEMGP_07175
Subsystem: gala-series glycosphingolipids biosynthesis

1. Phospholipid:1,2-diacyl-sn-glycerol O-acyltransferase, EC 2.3.1.158
   1,2-Diacyl-sn-glycerol + Phospholipid <=> Triglyceride + Lysophospholipid  (cytosol)
   Genes: NOEMGP_06185 or NOEMGP_14400 or NOEMGP_21505 or NOEMGP_22210
Subsystem: phospholipid remodeling (phosphatidylcholine, yeast)

1. Phospholipid:1,2-diacyl-sn-glycerol O-acyltransferase, EC 2.3.1.158
   1,2-Diacyl-sn-glycerol + Phospholipid <=> Triglyceride + Lysophospholipid  (cytosol)
   Genes: NOEMGP_06185 or NOEMGP_14400 or NOEMGP_21505 or NOEMGP_22210
Subsystem: diacylglycerol and triacylglycerol biosynthesis

1. Atrazine chlorohydrolase, EC 3.8.1.8
   H2O + Atrazine <=> H+ + Cl- + Hydroxyatrazine  (cytosol)
   Genes: NOEMGP_01660
Subsystem: atrazine degradation I (aerobic)

1. Atrazine chlorohydrolase, EC 3.8.1.8
   H2O + Atrazine <=> H+ + Cl- + Hydroxyatrazine  (cytosol)
   Genes: NOEMGP_01660
Subsystem: atrazine degradation III

1. hydrogen:NADP+ oxidoreductase, EC 1.12.1.3
   NADP + H2 <=> H+ + NADPH  (cytosol)
   Genes: (NOEMGP_00140 or NOEMGP_06360) and NOEMGP_00145 and NOEMGP_00160
Subsystem: hydrogen oxidation III (anaerobic, NADP)

1. hydrogen:NADP+ oxidoreductase, EC 1.12.1.3
   NADP + H2 <=> H+ + NADPH  (cytosol)
   Genes: (NOEMGP_00140 or NOEMGP_06360) and NOEMGP_00145 and NOEMGP_00160
Subsystem: hydrogen production IV

1. D-Ala-D-Ala dipeptidase, EC 3.4.13.22
   H2O + Ala-Ala => 2 D-Alanine  (cytosol)
Subsystem: vancomycin resistance I

1. rxn07474, EC 2.6.1.92, 2.6.1.87
   L-Glutamate + UDP-L-Ara4O <=> 2-Oxoglutarate + UDP-L-Ara4N  (cytosol)
   Genes: NOEMGP_04100 or NOEMGP_17780
2. UDP-4-deoxy-4-formamido-L-arabinose:undecaprenyl-phosphate 4-deoxy-4-formamido-L-arabinosyltransferase, EC 2.4.2.53, 2.7.8.30
   H+ + Undecaprenylphosphate + UDP-L-Ara4FN <=> UDP + Undecaprenyl phosphate alpha-L-Ara4FN  (cytosol)
   Genes: NOEMGP_16910
Subsystem: polymyxin resistance

1. 1,4-alpha-glucan branching enzyme (glycogen -> bglycogen), EC 2.4.1.18
   branching glycogen => Glycogen  (cytosol)
   Genes: NOEMGP_13535 or NOEMGP_15540
2. 1,4-alpha-glucan branching enzyme, EC 2.4.1.18
   Amylose <=> Glycogen  (cytosol)
   Genes: NOEMGP_13535 or NOEMGP_15540
Subsystem: glycogen biosynthesis II (from UDP-D-Glucose)

1. ATP:(R)-glycerate 2-phosphotransferase, EC 2.7.1.31
   ATP + Glycerate => H+ + ADP + 2-Phospho-D-glycerate  (cytosol)
   Genes: NOEMGP_14315
Subsystem: 2-O-alpha-mannosyl-D-glycerate degradation

1. malonyl-[acyl-carrier-protein] carboxy-lyase, EC 4.1.1.87
   H+ + Malonyl-acyl-carrierprotein- => CO2 + Acetyl-ACP  (cytosol)
   Genes: NOEMGP_14440
Subsystem: malonate degradation I (biotin-independent)

1. pyruvic (cytochrome b1) dehydrogenase, EC 1.2.5.1, 1.2.2.2
   H2O + Pyruvate + Ubiquinone-8 => CO2 + Acetate + Ubiquinol-8  (cytosol)
   Genes: NOEMGP_08395 or NOEMGP_13020 or NOEMGP_13055 or NOEMGP_20030
Subsystem: pyruvate to cytochrome bo oxidase electron transfer

1. pyruvic (cytochrome b1) dehydrogenase, EC 1.2.5.1, 1.2.2.2
   H2O + Pyruvate + Ubiquinone-8 => CO2 + Acetate + Ubiquinol-8  (cytosol)
   Genes: NOEMGP_08395 or NOEMGP_13020 or NOEMGP_13055 or NOEMGP_20030
Subsystem: pyruvate to cytochrome bd oxidase electron transfer

1. ATP:3'-dephospho-CoA 5-triphosphoribosyltransferase, EC 2.4.2.52, 2.7.8.25
   ATP + Dephospho-CoA <=> Adenine + 2'-(5''-triphosphoribosyl)-3'-dephospho-CoA  (cytosol)
   Genes: NOEMGP_02015
Subsystem: malonate decarboxylase activation

1. acetyl-CoA:acetoin O-acetyltransferase, EC 2.3.1.190
   NAD + CoA + ACTN => H+ + NADH + Acetyl-CoA + Acetaldehyde  (cytosol)
   Genes: NOEMGP_03850 or NOEMGP_05915
Subsystem: acetoin degradation

1. malolactic enzyme, EC 4.1.1.101
   H+ + L-Malate => CO2 + L-Lactate  (cytosol)
   Genes: NOEMGP_00400
Subsystem: L-malate degradation I

1. proline oxidase, EC 1.5.1.2
   L-Proline + Ubiquinone-8 => H+ + 1-Pyrroline-5-carboxylate + Ubiquinol-8  (cytosol)
   Genes: NOEMGP_21100
Subsystem: proline to cytochrome bo oxidase electron transfer

1. proline oxidase, EC 1.5.1.2
   L-Proline + Ubiquinone-8 => H+ + 1-Pyrroline-5-carboxylate + Ubiquinol-8  (cytosol)
   Genes: NOEMGP_21100
Subsystem: (5R)-carbapenem carboxylate biosynthesis

1. 1-hydroxyphenazine synthase, EC 2.8.3.10
   H+ + O2 + NADH + phenazine-1-carboxylic acid <=> H2O + CO2 + NAD + 1-hydroxyphenazine  (cytosol)
   Genes: ((NOEMGP_00455 or NOEMGP_02030 or NOEMGP_11000) and (NOEMGP_00485 or NOEMGP_02035 or NOEMGP_10995)) or NOEMGP_08315 or NOEMGP_09935 or NOEMGP_10630 or NOEMGP_10690 or NOEMGP_13935
Subsystem: 4-toluenecarboxylate degradation

1. 1-hydroxyphenazine synthase, EC 2.8.3.10
   H+ + O2 + NADH + phenazine-1-carboxylic acid <=> H2O + CO2 + NAD + 1-hydroxyphenazine  (cytosol)
   Genes: ((NOEMGP_00455 or NOEMGP_02030 or NOEMGP_11000) and (NOEMGP_00485 or NOEMGP_02035 or NOEMGP_10995)) or NOEMGP_08315 or NOEMGP_09935 or NOEMGP_10630 or NOEMGP_10690 or NOEMGP_13935
Subsystem: L-carnitine degradation I

1. L-methionine:2-oxo-acid aminotransferase, EC 2.6.1.88
   L-Methionine + 2-Oxo acid <=> H+ + 4-methylthio 2-oxobutyrate + L-Amino acid  (cytosol)
   Genes: NOEMGP_12130 or NOEMGP_17970 or NOEMGP_22015
Subsystem: L-homomethionine biosynthesis

1. L-methionine:2-oxo-acid aminotransferase, EC 2.6.1.88
   L-Methionine + 2-Oxo acid <=> H+ + 4-methylthio 2-oxobutyrate + L-Amino acid  (cytosol)
   Genes: NOEMGP_12130 or NOEMGP_17970 or NOEMGP_22015
Subsystem: dimethylsulfoniopropanoate biosynthesis III (algae and phytoplankton)

1. L-methionine:2-oxo-acid aminotransferase, EC 2.6.1.88
   L-Methionine + 2-Oxo acid <=> H+ + 4-methylthio 2-oxobutyrate + L-Amino acid  (cytosol)
   Genes: NOEMGP_12130 or NOEMGP_17970 or NOEMGP_22015
Subsystem: ethylene biosynthesis III (microbes)

1. D-Mannitol-1-phosphate:NAD+ 5-oxidoreductase, EC 1.1.1.17
   NAD + D-mannitol-1-phosphate <=> H+ + NADH + 6-O-phosphonato-beta-D-fructofuranose  (cytosol)
   Genes: NOEMGP_07210
Subsystem: L-sorbose degradation

1. D-Mannitol-1-phosphate:NAD+ 5-oxidoreductase, EC 1.1.1.17
   NAD + D-mannitol-1-phosphate <=> H+ + NADH + 6-O-phosphonato-beta-D-fructofuranose  (cytosol)
   Genes: NOEMGP_07210
Subsystem: D-sorbitol degradation II

1. methylmalonyl-CoA carboxy-lyase, EC 4.1.1.9
   H+ + L-methylmalonyl-CoA => CO2 + Propionyl-CoA  (cytosol)
   Genes: (NOEMGP_03755 or NOEMGP_09870 or NOEMGP_18310) and (NOEMGP_03770 or NOEMGP_04045 or NOEMGP_11075 or NOEMGP_14440 or NOEMGP_18325)
Subsystem: conversion of succinate to propanoate

1. UDP-glucose:1,4-beta-D-glucan 4-beta-D-glucosyltransferase, EC 2.4.1.12
   UDP-glucose => UDP + Cellulose  (cytosol)
   Genes: NOEMGP_06190
Subsystem: cellulose biosynthesis

1. 3-hydroxypropionate:NADP+ oxidoreductase, EC 1.1.1.298
   H+ + NADPH + 3-Oxopropanoate => NADP + Hydracrylic acid  (cytosol)
   Genes: NOEMGP_14250
Subsystem: uracil degradation III

1. electron bifurcating hydrogenase (NAD, ferredoxin), EC 1.12.1.4
   3 H+ + NADH + 2 Reducedferredoxin => NAD + 2 H2 + 2 Oxidizedferredoxin  (cytosol)
   Genes: NOEMGP_00140 and NOEMGP_00145
Subsystem: hydrogen production I

1. ADP-ribose 1''-phosphate phosphohydrolase, EC 3.1.3.84
   H2O + ADP ribose 1''-phosphate => Phosphate + ADPribose  (cytosol)
Subsystem: tRNA splicing I

1. lithocholate dehydrogenase, EC 1.1.1.392
   NADP + Lithocholate <=> H+ + NADPH + 3-Oxo-5beta-cholanate  (cytosol)
   Genes: NOEMGP_04060 or NOEMGP_14435
2. 3alpha-hydroxycholanate dehydrogenase (NADP+) utilizing DCA, EC 1.1.1.392
   NADP + Deoxycholate <=> H+ + NADPH + (5beta,12alpha)-12-hydroxy-3-oxocholan-24-oate  (cytosol)
   Genes: NOEMGP_04060 or NOEMGP_14435
Subsystem: iso-bile acids biosynthesis II

1. RXN-8807, EC 2.8.3.18
   Acetyl-CoA + Succinate <=> Acetate + Succinyl-CoA  (cytosol)
   Genes: NOEMGP_09485 or NOEMGP_10710 or NOEMGP_16735 or NOEMGP_20165 or NOEMGP_21960
Subsystem: acetate formation from acetyl-CoA (succinate)

1. RXN-9787, EC 2.8.1.7
   L-Cysteine + a [ThiI sulfur-carrier protein]-L-cysteine => L-Alanine + a ThiI persulfide  (cytosol)
   Genes: NOEMGP_18350 or NOEMGP_21755
2. RXN-9788, EC 2.8.1.7
   2 Reducedferredoxin + a ThiI persulfide + Adenylated-ThiS-Proteins => AMP + 2 Oxidizedferredoxin + a [ThiI sulfur-carrier protein]-L-cysteine + C-terminal Gly-NH-CH(2)-C(O)SH residue  (cytosol)
   Genes: NOEMGP_18350 or NOEMGP_21755
Subsystem: L-alanine biosynthesis III

1. RXN-9787, EC 2.8.1.7
   L-Cysteine + a [ThiI sulfur-carrier protein]-L-cysteine => L-Alanine + a ThiI persulfide  (cytosol)
   Genes: NOEMGP_18350 or NOEMGP_21755
2. RXN-9788, EC 2.8.1.7
   2 Reducedferredoxin + a ThiI persulfide + Adenylated-ThiS-Proteins => AMP + 2 Oxidizedferredoxin + a [ThiI sulfur-carrier protein]-L-cysteine + C-terminal Gly-NH-CH(2)-C(O)SH residue  (cytosol)
   Genes: NOEMGP_18350 or NOEMGP_21755
Subsystem: molybdopterin biosynthesis

1. RXN-9787, EC 2.8.1.7
   L-Cysteine + a [ThiI sulfur-carrier protein]-L-cysteine => L-Alanine + a ThiI persulfide  (cytosol)
   Genes: NOEMGP_18350 or NOEMGP_21755
2. RXN-9788, EC 2.8.1.7
   2 Reducedferredoxin + a ThiI persulfide + Adenylated-ThiS-Proteins => AMP + 2 Oxidizedferredoxin + a [ThiI sulfur-carrier protein]-L-cysteine + C-terminal Gly-NH-CH(2)-C(O)SH residue  (cytosol)
   Genes: NOEMGP_18350 or NOEMGP_21755
Subsystem: [2Fe-2S] iron-sulfur cluster biosynthesis

1. RXN-9787, EC 2.8.1.7
   L-Cysteine + a [ThiI sulfur-carrier protein]-L-cysteine => L-Alanine + a ThiI persulfide  (cytosol)
   Genes: NOEMGP_18350 or NOEMGP_21755
2. RXN-9788, EC 2.8.1.7
   2 Reducedferredoxin + a ThiI persulfide + Adenylated-ThiS-Proteins => AMP + 2 Oxidizedferredoxin + a [ThiI sulfur-carrier protein]-L-cysteine + C-terminal Gly-NH-CH(2)-C(O)SH residue  (cytosol)
   Genes: NOEMGP_18350 or NOEMGP_21755
Subsystem: tRNA-uridine 2-thiolation and selenation (bacteria)

1. RXN-9787, EC 2.8.1.7
   L-Cysteine + a [ThiI sulfur-carrier protein]-L-cysteine => L-Alanine + a ThiI persulfide  (cytosol)
   Genes: NOEMGP_18350 or NOEMGP_21755
2. RXN-9788, EC 2.8.1.7
   2 Reducedferredoxin + a ThiI persulfide + Adenylated-ThiS-Proteins => AMP + 2 Oxidizedferredoxin + a [ThiI sulfur-carrier protein]-L-cysteine + C-terminal Gly-NH-CH(2)-C(O)SH residue  (cytosol)
   Genes: NOEMGP_18350 or NOEMGP_21755
Subsystem: bis(guanylyl molybdopterin) cofactor sulfurylation

1. RXN-9787, EC 2.8.1.7
   L-Cysteine + a [ThiI sulfur-carrier protein]-L-cysteine => L-Alanine + a ThiI persulfide  (cytosol)
   Genes: NOEMGP_18350 or NOEMGP_21755
2. RXN-9788, EC 2.8.1.7
   2 Reducedferredoxin + a ThiI persulfide + Adenylated-ThiS-Proteins => AMP + 2 Oxidizedferredoxin + a [ThiI sulfur-carrier protein]-L-cysteine + C-terminal Gly-NH-CH(2)-C(O)SH residue  (cytosol)
   Genes: NOEMGP_18350 or NOEMGP_21755
Subsystem: cytidylyl molybdenum cofactor sulfurylation

1. TRANS-RXNAVI-26732.ce.brachyexp.NYSTOSE_NYSTOSE
   H2O [cytosol] + ATP [cytosol] + (2,1-beta-D-fructan) [extracellular space] => Phosphate [cytosol] + H+ [cytosol] + ADP [cytosol] + (2,1-beta-D-fructan) [cytosol]
   Genes: NOEMGP_00885 or NOEMGP_00950 or NOEMGP_03185 or NOEMGP_05220 or NOEMGP_06090 or NOEMGP_10600 or NOEMGP_13290 or NOEMGP_13620 or NOEMGP_14635 or NOEMGP_14680 or NOEMGP_22590 or NOEMGP_22695
Subsystem: INULIN-DEGRADATION

1. choline trimethylamine-lyase (acetaldehyde-forming), EC 4.3.99.4
   Choline => Acetaldehyde + (CH3)3N  (cytosol)
   Genes: NOEMGP_17325 or NOEMGP_18460
Subsystem: choline degradation III

1. 5-hydroxybenzimidazole synthase, EC 4.1.99.23
   NADH + S-Adenosyl-L-methionine + AIR => Phosphate + H+ + NH3 + NAD + L-Methionine + Formate + 5'-Deoxyadenosine + 5-hydroxybenzimidazole  (cytosol)
   Genes: NOEMGP_12440
Subsystem: 5,6-dimethylbenzimidazole biosynthesis II (anaerobic)

1. 5-hydroxybenzimidazole synthase, EC 4.1.99.23
   NADH + S-Adenosyl-L-methionine + AIR => Phosphate + H+ + NH3 + NAD + L-Methionine + Formate + 5'-Deoxyadenosine + 5-hydroxybenzimidazole  (cytosol)
   Genes: NOEMGP_12440
Subsystem: PWY-8095

1. 5-hydroxybenzimidazole synthase, EC 4.1.99.23
   NADH + S-Adenosyl-L-methionine + AIR => Phosphate + H+ + NH3 + NAD + L-Methionine + Formate + 5'-Deoxyadenosine + 5-hydroxybenzimidazole  (cytosol)
   Genes: NOEMGP_12440
Subsystem: PWY-8096

1. 5-hydroxybenzimidazole synthase, EC 4.1.99.23
   NADH + S-Adenosyl-L-methionine + AIR => Phosphate + H+ + NH3 + NAD + L-Methionine + Formate + 5'-Deoxyadenosine + 5-hydroxybenzimidazole  (cytosol)
   Genes: NOEMGP_12440
Subsystem: PWY-8097

1. 3beta-hydroxycholanate 3-dehydrogenase (NAD+) forming isoLCA, EC 1.1.1.391
   NAD + Isolithocholate <=> H+ + NADH + 3-Oxo-5beta-cholanate  (cytosol)
2. 3beta-hydroxycholanate 3-dehydrogenase (NAD+) forming isoDCA, EC 1.1.1.391
   NAD + 3beta,12alpha-dihydroxy-5beta-cholan-24-oate <=> H+ + NADH + (5beta,12alpha)-12-hydroxy-3-oxocholan-24-oate  (cytosol)
Subsystem: brassinolide biosynthesis II

1. 3beta-hydroxycholanate 3-dehydrogenase (NAD+) forming isoLCA, EC 1.1.1.391
   NAD + Isolithocholate <=> H+ + NADH + 3-Oxo-5beta-cholanate  (cytosol)
2. 3beta-hydroxycholanate 3-dehydrogenase (NAD+) forming isoDCA, EC 1.1.1.391
   NAD + 3beta,12alpha-dihydroxy-5beta-cholan-24-oate <=> H+ + NADH + (5beta,12alpha)-12-hydroxy-3-oxocholan-24-oate  (cytosol)
Subsystem: brassinolide biosynthesis I

1. 7,8-dihydropterin-6-yl-methyl-4-(?-D-ribofuranosyl)aminobenzene 5'-phosphate synthase, EC 2.5.1.105
   [1-(2-amino-7-methyl-4-oxo-7,8-dihydro-3H-pteridin-6-yl)]ethyl diphosphate + (1S)-1-(4-aminophenyl)-1,4-anhydro-5-O-phosphonato-D-ribitol => PPi + [1-(2-amino-7-methyl-4-oxo-7,8-dihydro-3H-pteridin-6-yl)]ethyl-4-(beta-D-ribofuranosyl)aminobenzene 5'-phosphate  (cytosol)
   Genes: NOEMGP_01560
Subsystem: tetrahydromethanopterin biosynthesis

1. sulfoquinovosidase, EC 3.2.1.199
   H2O + 1-(6-sulfo-alpha-D-quinovosyl)glycerol => Glycerol + 6-deoxy-6-sulfo-D-glucopyranose  (cytosol)
   Genes: NOEMGP_05510
Subsystem: sulfoquinovosyl diacylglycerides and sulfoquinovosyl glycerol degradation

1. sulfoquinovose isomerase, EC 5.3.1.31
   6-deoxy-6-sulfo-D-glucopyranose <=> 6-deoxy-6-sulfo-D-fructofuranose  (cytosol)
   Genes: NOEMGP_05485
Subsystem: sulfoquinovose degradation III

1. sulfoquinovose isomerase, EC 5.3.1.31
   6-deoxy-6-sulfo-D-glucopyranose <=> 6-deoxy-6-sulfo-D-fructofuranose  (cytosol)
   Genes: NOEMGP_05485
Subsystem: sulfoquinovose degradation V

1. Coupled NADP reduction via ferredoxin and NADH (Nfn), EC 1.6.1.4
   H+ + NADH + 2 NADP + 2 Reducedferredoxin => NAD + 2 NADPH + 2 Oxidizedferredoxin  (cytosol)
   Genes: NOEMGP_22225
Subsystem: NADP-RED-FD-NADH

1. Na(+)-translocating ferredoxin:NAD(+) oxidoreductase complex
   H+ [cytosol] + NAD [cytosol] + 2 Na+ [cytosol] + 2 Reducedferredoxin [cytosol] => NADH [cytosol] + 2 Na+ [extracellular space] + 2 Oxidizedferredoxin [cytosol]
   Genes: NOEMGP_05165 and NOEMGP_05170 and NOEMGP_05175 and NOEMGP_05185 and NOEMGP_05190
Subsystem: NA-TRANSLOCATING-RNF

1. LDH-Etf complex (electron bifurcating), EC 1.3.1.110
   2 NAD + L-Lactate + 2 Reducedferredoxin => Pyruvate + 2 NADH + 2 Oxidizedferredoxin  (cytosol)
   Genes: NOEMGP_05255 and (NOEMGP_09925 or NOEMGP_10620 or NOEMGP_10705) and NOEMGP_10625
2. LDH-Etf complex (electron bifurcating), EC 1.3.1.110
   2 NAD + D-Lactate + 2 Reducedferredoxin => Pyruvate + 2 NADH + 2 Oxidizedferredoxin  (cytosol)
   Genes: NOEMGP_05255 and (NOEMGP_09925 or NOEMGP_10620 or NOEMGP_10705) and NOEMGP_10625
Subsystem: LDH-ETF-PWY

1. Exo-cellulase, EC 3.2.1.4
   H2O + 4 Cellulose => Cellotetraose  (extracellular space)
   Genes: NOEMGP_06175
Subsystem: cellulose degradation II (fungi)

1. debranching enzyme, glycogen α-1,6-glucanohydrolase, EC 3.2.1.68
   H2O + Glycogen => Maltose + Amylotriose  (extracellular space)
   Genes: NOEMGP_18115
Subsystem: trehalose biosynthesis V